Nitrogen cycle - Stutzerimonas stutzeri CCUG 29243
KEGG pathway psc01310
Organism: Stutzerimonas stutzeri CCUG 29243 (Prokaryotes > Bacteria > other Gammaproteobacteria > Stutzerimonas)
Genes are placed on KEGG's reference pathway by orthology. The organism may not use every step.
Class: Pathway map

This map is essentially the same as map00910 Nitrogen metabolism, but an emphasis here is how chemical compounds are transformed as a biogeochemical cycle and how different microorganisms are involved in specific transformation processes represented by KEGG module M numbers. They include: nitrogen fixation of converting atmospheric nitrogen to ammonia by diazotrophs, such as Rhizobium and Klebsiella, nitrification or oxidation of ammonia to nitrite and nitrate by denitrifying bacteria, such as Nitrosospira, denitrification or reduction of nitrate ultimately to molecular nitrogen by denitrifying bacteria, such as Pseudomonas, dissimilatory nitrate reduction from nitrate to ammonia by many bacteria including Enterobacteria, and annamox or anaerobic ammonium oxidation for conversion of nitrite and ammonium ion directly to molecular nitrogen by certain Planctomycetota. In the nitrogen cycle, eukaryotes are involved only in the energy-consuming assimilatory nitrate reduction. More details of organism groups responsible for each transformation step can be viewed from Taxonomy mapping.

## Denitrification, nitrate => nitrogen (module M00529, complete in this genome)
1. Nitrate => Nitrite. Nitrite + Acceptor + H2O <=> Nitrate + Reduced acceptor (R00798, EC 1.7.99.-). Catalysed by nitrate reductase / nitrite oxidoreductase, alpha subunit: narG (A458_17325); nitrate reductase / nitrite oxidoreductase, beta subunit: narH (A458_17320); assimilatory nitrate reductase catalytic subunit: A458_12805; nitrate reductase gamma subunit: A458_17310; nitrate reductase (cytochrome): A458_07050; nitrate reductase (cytochrome), electron transfer subunit: A458_07045.
* Alternative to step 1: Nitrate => Nitrite. 2 Ferrocytochrome + Nitrate <=> 2 Ferricytochrome + Nitrite + H2O (R03071, EC 1.9.6.1). Catalysed by nitrate reductase (cytochrome): A458_07050.
2. Nitrite => Nitric oxide. Nitric oxide + H2O + Ferricytochrome c <=> Nitrite + Ferrocytochrome c + H+ (R00783, EC 1.7.2.1). Catalysed by nitrite reductase (NO-forming): A458_10480; nitrite reductase (NO-forming) / hydroxylamine reductase: A458_03795. Alternatively: Nitric oxide + H2O + Oxidized azurin <=> Nitrite + Reduced azurin + H+ (R00785, EC 1.7.2.1). Catalysed by nitrite reductase (NO-forming): A458_10480; nitrite reductase (NO-forming) / hydroxylamine reductase: A458_03795.
3. Nitric oxide => Nitrous oxide. 2 Nitric oxide + 2 Ferrocytochrome c + 2 H+ <=> Nitrous oxide + 2 Ferricytochrome c + H2O (R00294, EC 1.7.2.5). Catalysed by nitric oxide reductase subunit C: A458_10475.
4. Nitrous oxide => Nitrogen. Nitrogen + 2 Ferricytochrome c + H2O <=> Nitrous oxide + 2 Ferrocytochrome c + 2 H+ (R02804, EC 1.7.2.4). Catalysed by nitrous-oxide reductase: A458_03705.

## Dissimilatory nitrate reduction, nitrate => ammonia (module M00530, complete in this genome)
1. Nitrate => Nitrite. Reaction R00798 (narG, narH, A458_12805, A458_17310, A458_07050, A458_07045), as in step 1 of module M00529. Alternatively: Nitrate + Hydroquinone <=> Nitrite + Quinone + H2O (R09497, EC 1.7.5.1). Catalysed by nitrate reductase / nitrite oxidoreductase, alpha subunit: narG; nitrate reductase / nitrite oxidoreductase, beta subunit: narH; nitrate reductase gamma subunit: A458_17310. Alternatively: Reaction R03071 (A458_07050), as in the alternative to step 1 of module M00529.
2. Nitrite => Ammonia. Ammonia + 3 NAD+ + 2 H2O <=> Nitrite + 3 NADH + 3 H+ (R00787, EC 1.7.1.15, 1.7.1.4). Catalysed by nitrite reductase (NADH) large subunit: A458_11040; nitrite reductase (NADH) small subunit: A458_11045; nitrite reductase [NAD(P)H] small subunit: A458_12800; nitrite reductase [NAD(P)H] large subunit: A458_12795.

## Modules complete in this genome
* Denitrification, nitrate => nitrogen (M00529)
* Assimilatory nitrate reduction, nitrate => ammonia (M00531)
* Dissimilatory nitrate reduction, nitrate => ammonia (M00530)
